# RNA degradation - Corynebacterium ulcerans 131002
KEGG pathway cuj03018
Organism: Corynebacterium ulcerans 131002 (Prokaryotes > Bacteria > Actinomycetota > Corynebacterium)
The steps and any description are KEGG's general ones. This genome's genes are matched to them by orthology.
Class: Genetic Information Processing > Folding, sorting and degradation

The correct processing, quality control and turnover of cellular RNA molecules are critical to many aspects in the expression of genetic information. In eukaryotes, two major pathways of mRNA decay exist and both pathways are initiated by poly(A) shortening of the mRNA. In the 5' to 3' pathway, this is followed by decapping which then permits the 5' to 3' exonucleolytic degradation of transcripts. In the 3' to 5' pathway, the exosome, a large multisubunit complex, plays a key role. The exosome exists in archaeal cells, too. In bacteria, endoribonuclease E, a key enzyme involved in RNA decay and processing, organizes a protein complex called degradosome. RNase E or R interacts with the phosphate-dependent exoribonuclease polynucleotide phosphorylase, DEAD-box helicases, and additional factors in the RNA-degrading complex.

## Genes
rne (CUL131002_1686c): Ribonuclease E [K08300; EC 3.1.26.12]
eno (CUL131002_0774): Enolase [K01689; EC 4.2.1.11]
pnp (CUL131002_1366c): Polyribonucleotide nucleotidyltransferase [K00962; EC 2.7.7.8]
deaD (CUL131002_0877): ATP-dependent RNA helicase [K05592; EC 5.6.2.7]
rho (CUL131002_0904): Transcription termination factor [K03628]
CUL131002_1361c: ribonuclease J [K12574; EC 3.1.-.-]
dnaK (CUL131002_2014c): Chaperone protein [K04043]
groEl2 (CUL131002_1920c): 60 kDa chaperonin [K04077; EC 5.6.1.7]
groL (CUL131002_0471): 60 kDa chaperonin [K04077; EC 5.6.1.7]
CUL131002_0745: RNA polymerase sigma factor [K22468; EC 2.7.4.34]
CUL131002_1915c: Polyphosphate kinase [K22468; EC 2.7.4.34]
cca (CUL131002_2226c): tRNA nucleotidyltransferase [K00970; EC 2.7.7.19]
